One subsystem of P. vulgatus H1 (complicatedZ/CGP), a genome-scale metabolic model of an organism or community that the file does not name: 13 reactions and 16 genes.
The model file names no subsystems; reactions are grouped by the subsystem or pathway that their identifiers have in BiGG, VMH, KEGG or MetaCyc, so a group may be only a fragment of its pathway.

1. phosphoenolpyruvate:D-arabinose-5-phosphate C-(1-carboxyvinyl)transferase (phosphate-hydrolysing, 2-carboxy-2-oxoethyl-forming), EC 2.5.1.55, 4.1.2.16
   H2O + Phosphoenolpyruvate + D-Arabinose5-phosphate -> Phosphate + 3-Deoxy-D-manno-octulosonate8-phosphate  (cytosol)
   Genes: LICJLMOO_03471

2. 3-Deoxy-D-manno-octulosonate-8-phosphate 8-phosphohydrolase, EC 3.1.3.45
   H2O + 3-Deoxy-D-manno-octulosonate8-phosphate -> Phosphate + KDO  (cytosol)
   Genes: LICJLMOO_01638

3. CTP:3-deoxy-D-manno-octulosonate cytidylyltransferase, EC 2.7.7.38
   CTP + KDO -> PPi + H+ + CMP-KDO  (cytosol)
   Genes: LICJLMOO_02032

4. CMP-3-deoxy-D-manno-oct-2-ulosonate:(KDO)-lipid IVA 3-deoxy-D-manno-oct-2-ulosonate transferase, EC 2.4.99.13
   CMP-KDO + KDO-lipid IV(A) <-> CMP + H+ + kdo2-lipid iva  (cytosol)
   Genes: LICJLMOO_03209

5. Endotoxin Synthesis (lauroyl transferase), EC 2.3.1.-, 2.3.1.241
   kdo2-lipid iva + Dodecanoyl-ACP -> Lauroyl-KDO2-lipid IV(A) + ACP  (cytosol)
   Genes: LICJLMOO_00785

6. CMP-3-deoxy-D-manno-oct-2-ulosonate:lipid IVA 3-deoxy-D-manno-oct-2-ulosonate transferase, EC 2.4.99.12
   CMP-KDO + Lipid IV(A) <-> CMP + H+ + KDO-lipid IV(A)  (cytosol)
   Genes: LICJLMOO_03209

7. (R)-3-Hydroxytetradecanoly-[acyl-carrier-protein]:UDP-N-acetyl-glucosamine 3-O-(3-hydroxytetradecanoyl)transferase, EC 2.3.1.129
   UDP-N-acetylglucosamine + H+ + HMA -> UDP-3-O-(beta-hydroxymyristoyl)-N-acetylglucosamine + ACP  (cytosol)
   Genes: LICJLMOO_03110 or LICJLMOO_01145 or LICJLMOO_00842 or LICJLMOO_00797 or LICJLMOO_00848

8. UDP-3-O-[(3R)-3-hydroxymyristoyl]-N-acetylglucosamine amidohydrolase, EC 3.5.1.108
   H2O + UDP-3-O-(beta-hydroxymyristoyl)-N-acetylglucosamine <-> Acetate + UDP-3-O-(beta-hydroxymyristoyl)-D-glucosamine  (cytosol)
   Genes: LICJLMOO_01144

9. (3R)-3-hydroxymyristoyl-[acyl-carrier protein]:UDP-3-O-[(3R)-3-hydroxymyristoyl]-alpha-D-glucosamine N-acetyltransferase, EC 2.3.1.191
   UDP-3-O-(beta-hydroxymyristoyl)-D-glucosamine + HMA -> UDP-2,3-bis(3-hydroxytetradecanoyl)glucosamine + ACP  (cytosol)
   Genes: LICJLMOO_01143

10. UDP-2,3-bis(3-hydroxytetradecanoyl)glucosamine:2,3-bis-(3-hydroxytetradecanoyl)-alpha-D-glucosaminyl-1-phosphate 2,3-bis(3-hydroxytetradecanoyl)-glucosaminyltransferase, EC 2.4.1.182
   UDP-2,3-bis(3-hydroxytetradecanoyl)glucosamine + Lipid X <-> UDP + Lipid A disaccharide  (cytosol)
   Genes: LICJLMOO_00999

11. ATP:2,3,2',3'-tetrakis(3-hydroxytetradecanoyl)-D-glucosaminyl-beta-D-1,6-glucosaminyl-alpha-phosphate 4-O'-phosphotransferase, EC 2.7.1.130
   ATP + Lipid A disaccharide -> ADP + H+ + Lipid IV(A)  (cytosol)
   Genes: LICJLMOO_03162

12. UDP-2,3-bis[(3R)-3-hydroxymyristoyl]-alpha-D-glucosamine 2,3-bis[(3R)-3-hydroxymyristoyl]-beta-D-glucosaminyl 1-phosphate phosphohydrolase, EC 3.6.1.54
   H2O + UDP-2,3-bis(3-hydroxytetradecanoyl)glucosamine -> 2 H+ + UMP + Lipid X  (cytosol)
   Genes: LICJLMOO_02468

13. GTP:D-glycero-alpha-D-manno-heptose 1-phosphate guanylyltransferase, EC 2.7.7.71
   GTP + 1-O-phosphonato-D-glycero-alpha-D-manno-heptopyranose <-> PPi + GDP-D-alpha-D-heptose  (cytosol)
   Genes: LICJLMOO_00183

Subsystem: Lipopolysaccharide biosynthesis